2-Acyl-sn-glycero-3-phosphoethanolamine (N-C16:0) metabolism (SMP0680061)

Organism: Prevotella intermedia
Category: Metabolite Pathway / Metabolic
Propagated by homology from SMP0653518

Summary:
The metabolism of 1-Acyl-sn-glycero-3-phosphoethanolamine compounds represents a tightly coordinated sequence of biosynthetic and degradative processes that connect lipid metabolism with central carbon pathways such as glycolysis. The pathway typically begins with the formation of glycerol 3-phosphate, generated through the NADPH-dependent reduction of dihydroxyacetone phosphate (DHAP) by glycerol-3-phosphate dehydrogenase, linking the lipid pathway to glycolytic intermediates. This glycerol 3-phosphate then serves as a foundational scaffold for phospholipid biosynthesis. In the first acylation step, glycerol-3-phosphate acyltransferase transfers an acyl group from a corresponding acyl-CoA (such as lauroyl-, myristoyl-, or palmitoyl-CoA) to the sn-1 position, producing a lysophosphatidic acid (LysoPA) species. A second acyl chain, typically unsaturated, is added at the sn-2 position by 1-acylglycerol-3-phosphate O-acyltransferase, forming a fully acylated phosphatidic acid (PA). This PA is then activated by CDP-diglyceride synthetase using cytidine triphosphate (CTP) to yield CDP-diacylglycerol (CDP-DG), a key intermediate in the biosynthesis of phospholipids. Through the action of phosphatidylserine synthase, L-serine is incorporated to form phosphatidylserine (PS), which is subsequently decarboxylated by phosphatidylserine decarboxylase to produce phosphatidylethanolamine (PE). This PE can then undergo N-acylation of its ethanolamine headgroup, catalyzed by phospholipase A1, which transfers an additional acyl group (often saturated) from an acyl-CoA to form 1-Acyl-sn-glycero-3-phosphoethanolamine (N-acyl-PE). At this point, the N-acyl-PE molecule may function as a membrane-associated signaling or structural lipid. However, it can also be routed back into central metabolism. Glycerophosphoryl diester phosphodiesterase hydrolyzes the compound to yield 1-acyl-sn-glycerol 3-phosphate, ethanolamine, and a proton. The liberated ethanolamine is further catabolized by ethanolamine ammonia-lyase, which converts it into acetaldehyde and ammonia. Acetaldehyde is then oxidized by acetaldehyde dehydrogenase in the presence of NAD⁺ and Coenzyme A to form acetyl-CoA, a core metabolic intermediate that feeds directly into the TCA cycle or glycolysis via the acetyl-CoA.